Glycolysis / Gluconeogenesis in Enorma massiliensis
Subsystem of 1472761.0 (lanl/friendlyNets), a genome-scale metabolic model of Enorma massiliensis. It holds 14 reactions and 19 genes.
The model file names no subsystems; reactions are grouped by the subsystem or pathway that their identifiers have in BiGG, VMH, KEGG or MetaCyc, so a group may be only a fragment of its pathway.

- Oxaloacetate + ATP => CO2 + Phosphoenolpyruvate + ADP in the cytosol. ATP:oxaloacetate carboxy-lyase (transphosphorylating;phosphoenolpyruvate-forming) (EC 4.1.1.49), encoded by WP_087186093.1.
- 2-Phospho-D-glycerate <=> H2O + Phosphoenolpyruvate in the cytosol. 2-phospho-D-glycerate hydro-lyase (phosphoenolpyruvate-forming) (EC 4.2.1.11), encoded by WP_087186723.1.
- H2O + Salicin-6P => beta-D-Glucose 6-phosphate + Saligenin in the cytosol. Salicin 6-phosphate glucohydrolase (EC 3.2.1.86), encoded by WP_275074390.1 or WP_087186364.1.
- beta-D-Glucose 6-phosphate <=> D-fructose-6-phosphate in the cytosol. beta-D-Glucose 6-phosphate ketol-isomerase (EC 5.3.1.9), encoded by WP_087186247.1 or WP_087186719.1 or WP_087186382.1.
- Glyceraldehyde3-phosphate + NAD + Phosphate <=> 1,3-Bisphospho-D-glycerate + NADH + H+ in the cytosol. D-Glyceraldehyde-3-phosphate:NAD+ oxidoreductase(phosphorylating) (EC 1.2.1.12, 1.2.1.59), encoded by WP_087187022.1.
- ATP + 3-Phosphoglycerate <=> ADP + 1,3-Bisphospho-D-glycerate in the cytosol. ATP:3-phospho-D-glycerate 1-phosphotransferase (EC 2.7.2.3), encoded by WP_019128633.1.
- NAD + L-Lactate <=> NADH + Pyruvate + H+ in the cytosol. (S)-Lactate:NAD+ oxidoreductase (EC 1.1.1.27), encoded by WP_087186263.1.
- ATP + Pyruvate => ADP + Phosphoenolpyruvate + H+ in the cytosol. ATP:pyruvate 2-O-phosphotransferase (EC 2.7.1.40), encoded by WP_022349959.1 or WP_087186881.1.
- TPP + Pyruvate + H+ => 2-Hydroxyethyl-ThPP + CO2 in the cytosol. pyruvate:thiamin diphosphate acetaldehydetransferase (decarboxylating) (EC 1.2.4.1, 2.2.1.6, 4.1.1.1), encoded by WP_019127688.1 and WP_239402224.1.
- Glyceraldehyde3-phosphate <=> Glycerone-phosphate in the cytosol. D-glyceraldehyde-3-phosphate aldose-ketose-isomerase (EC 5.3.1.1), encoded by WP_087186717.1 or WP_022349494.1.
- H2O + Arbutin-6P => Quinol + beta-D-Glucose 6-phosphate in the cytosol. Arbutin 6-phosphate glucohydrolase (EC 3.2.1.86), encoded by WP_275074390.1 or WP_087186364.1.
- 2-Phospho-D-glycerate <=> 3-Phosphoglycerate in the cytosol. 2-Phospho-D-glycerate 2,3-phosphomutase (EC 5.4.2.1, 5.4.2.11, 5.4.2.12), encoded by WP_087187023.1.
- Ethanol + NAD <=> NADH + H+ + Acetaldehyde in the cytosol. Ethanol:NAD+ oxidoreductase (EC 1.1.1.1, 1.1.1.71), encoded by WP_087185978.1.
- D-Glucose <=> beta-D-Glucose in the cytosol. D-glucose 1-epimerase (EC 5.1.3.3), encoded by WP_087185922.1.

Genes: WP_087186093.1, WP_022349959.1, WP_087186881.1, WP_275074390.1, WP_087186364.1, WP_087187022.1, WP_087186247.1, WP_087186719.1, WP_087186382.1, WP_087186263.1, WP_087186717.1, WP_022349494.1, WP_019128633.1, WP_087187023.1, WP_087185978.1, WP_019127688.1, WP_239402224.1, WP_087186723.1, WP_087185922.1